One subsystem of Path2Models BMID000000140411, a genome-scale metabolic model of Treponema azotonutricium (strain ATCC BAA-888 / DSM 13862 / ZAS-9): 1 reaction and 2 genes.
The model assigns no subsystems; reactions are grouped by the KEGG pathway of their KEGG reaction, so a group may be only a fragment of its pathway. Arrows are two-way because the pipeline did not curate directions.

1. acetaldehyde:NAD+ oxidoreductase (CoA-acetylating), EC 1.2.1.10
   H(+) + NADH(2-) + acetyl-CoA(4-) <-> CoA + acetaldehyde + NAD(+)  (intracellular)
   Genes: TREAZ_2006 or MetaCyc_GHPL_334_MONOMER

Subsystem: Dioxin degradation